One subsystem of Lactobacillus sp. UMNPBX16 (Tjmoutinho/Lactobacillus), a genome-scale metabolic model of Lactobacillus sp. UMNPBX16: 6 reactions and 6 genes.
The model file names no subsystems; reactions are grouped by the subsystem or pathway that their identifiers have in BiGG, VMH, KEGG or MetaCyc, so a group may be only a fragment of its pathway.

- ATP + Thiamin <=> AMP + TPP + H+ in the cytosol. ATP:thiamine diphosphotransferase (EC 2.7.6.2), encoded by 2042031_._3_._peg_._1154.
- ATP + H+ + Thiamine phosphate <=> ADP + TPP in the cytosol. ATP:thiamin-phosphate phosphotransferase (EC 2.7.4.16), encoded by 2042031_._3_._peg_._2097.
- H2O + Thiamin => H+ + Toxopyrimidine + 4-Methyl-5--2-hydroxyethyl-thiazole in the cytosol. Thiamin hydrolase (EC 3.5.99.2), encoded by 2042031_._3_._peg_._1684.
- ATP + Toxopyrimidine <=> ADP + H+ + 4-Amino-5-phosphomethyl-2-methylpyrimidine in the cytosol. ATP:4-amino-5-hydroxymethyl-2-methylpyrimidine 5-phosphotransferase (EC 2.7.1.49), encoded by 2042031_._3_._peg_._647.
- ATP + H+ + 4-Amino-5-phosphomethyl-2-methylpyrimidine <=> ADP + 4-Amino-2-methyl-5-diphosphomethylpyrimidine in the cytosol. ATP:4-amino-2-methyl-5-phosphomethylpyrimidine phosphotransferase (EC 2.7.4.7), encoded by 2042031_._3_._peg_._647.
- Pyruvate + H+ + Glyceraldehyde3-phosphate => CO2 + 1-deoxy-D-xylulose5-phosphate in the cytosol. 1-Deoxy-D-xylulose-5-phosphate pyruvate-lyase (carboxylating) (EC 2.2.1.7), encoded by 2042031_._3_._peg_._1548 or 2042031_._3_._peg_._903.

Genes: 2042031_._3_._peg_._647, 2042031_._3_._peg_._1154, 2042031_._3_._peg_._1684, 2042031_._3_._peg_._1548, 2042031_._3_._peg_._903, 2042031_._3_._peg_._2097

Subsystem: Thiamine metabolism